One subsystem of Path2Models BMID000000141904, a genome-scale metabolic model of Ketogulonicigenium vulgare (strain Y25): 8 reactions and 17 genes.
The model assigns no subsystems; reactions are grouped by the KEGG pathway of their KEGG reaction, so a group may be only a fragment of its pathway. Arrows are two-way because the pipeline did not curate directions.

1. L-Glutamate:ammonia ligase (ADP-forming), EC 6.3.1.2
   H(+) + L-glutamine zwitterion + ADP + phosphate <=> NH4(+) + ATP + L-glutamate  (intracellular)
   Genes: EIO_0752 or EIO_0754 or EIO_2253 or MetaCyc_GHQW_752_MONOMER or MetaCyc_GHQW_754_MONOMER or MetaCyc_GHQW_2253_MONOMER

2. L-Glutamate:NADP+ oxidoreductase (transaminating), EC 1.4.1.13
   H(+) + 2-oxoglutarate + L-glutamine zwitterion + NADPH <=> NADP(+) + 2 L-glutamate  (intracellular)
   Genes: EIO_2430 or EIO_2432 or EIO_3068 or EIO_1187 or EIO_1890 or MetaCyc_GHQW_3066_MONOMER or MetaCyc_GHQW_2432_MONOMER

3. L-glutamate:NAD+ oxidoreductase (transaminating), EC 1.4.1.14
   H(+) + NADH(2-) + 2-oxoglutarate + L-glutamine zwitterion <=> NAD(+) + 2 L-glutamate  (intracellular)
   Genes: EIO_2430 or EIO_2432 or EIO_3068 or EIO_1187 or EIO_1890 or MetaCyc_GHQW_3066_MONOMER or MetaCyc_GHQW_2432_MONOMER

4. L-glutamate:NAD+ oxidoreductase (deaminating), EC 1.4.1.2, 1.4.1.3, 1.4.1.4
   H2O + NAD(+) + L-glutamate <=> H(+) + NADH(2-) + NH4(+) + 2-oxoglutarate  (intracellular)
   Genes: EIO_1187 or EIO_1890 or EIO_2430 or EIO_2432 or EIO_3068

5. L-Glutamate:NADP+ oxidoreductase (deaminating), EC 1.4.1.13, 1.4.1.2, 1.4.1.3, 1.4.1.4
   H2O + NADP(+) + L-glutamate <=> H(+) + NH4(+) + 2-oxoglutarate + NADPH  (intracellular)
   Genes: EIO_1187 or EIO_1890 or EIO_2430 or EIO_2432 or EIO_3068 or MetaCyc_GHQW_3066_MONOMER or MetaCyc_GHQW_2432_MONOMER

6. L-glutamate:ferredoxin oxidoreductase (transaminating), EC 1.4.7.1
   2 H(+) + 2 reduced ferredoxin + 2-oxoglutarate + L-glutamine zwitterion <=> 2 oxidized ferredoxin + 2 L-glutamate  (intracellular)
   Genes: MetaCyc_GHQW_3066_MONOMER or MetaCyc_GHQW_2432_MONOMER

7. Carbon-dioxide:ammonia ligase (ADP-forming,carbamate-phosphorylating), EC 6.3.4.16
   3 H(+) + carbamoyl phosphate(2-) + 2 ADP + phosphate <=> CO(2) + NH4(+) + H2O + 2 ATP  (intracellular)
   Genes: MetaCyc_GHQW_721_MONOMER or MetaCyc_GHQW_1004_MONOMER

8. carbonate hydro-lyase (carbon-dioxide-forming), EC 1.6.5.4, 4.2.1.1
   H(+) + bicarbonate <=> CO(2) + H2O  (intracellular)
   Genes: EIO_0471 or MetaCyc_GHQW_471_MONOMER

Subsystem: Nitrogen metabolism